One subsystem of EMBL GEMs Centipeda periodontii DSM 2778, a genome-scale metabolic model of Centipeda periodontii DSM 2778: 8 reactions and 8 genes.
The model file names no subsystems; reactions are grouped by the subsystem or pathway that their identifiers have in BiGG, VMH, KEGG or MetaCyc, so a group may be only a fragment of its pathway.

reaction | equation | compartment | EC | gene rule | PMID
Imidazole glycerol 3 phosphate synthase | L-Glutamine + 5-[(5-phospho-1-deoxyribulos-1-ylamino)methylideneamino]-1-(5-phosphoribosyl)imidazole-4-carboxamide -> 5-Amino-1-(5-Phospho-D-ribosyl)imidazole-4-carboxamide + D-erythro-1-(Imidazol-4-yl)glycerol 3-phosphate + L-Glutamate + 2 H+ | cytosol | 2.4.2.-, 4.1.3.-, 4.3.2. | WP_040394702.1 | -
Histidinol phosphate transaminase | L-Glutamate + 3-(Imidazol-4-yl)-2-oxopropyl phosphate -> 2-Oxoglutarate + H+ + L-Histidinol phosphate | cytosol | 2.6.1.9 | WP_006306350.1 or WP_006306352.1 | -
Ornithine transacetylase | N2-Acetyl-L-ornithine + L-Glutamate <-> N-Acetyl-L-glutamate + L Ornithine | cytosol | 2.3.1.35 | WP_006306410.1 | -
Ornithine carbamoyltransferase | Carbamoyl phosphate + L Ornithine <-> L-Citrulline + H+ + Phosphate | cytosol | 2.1.3.3 | WP_040394725.1 | -
Phosphoribosyl AMP cyclohydrolase | H+ + H2O + 1-(5-Phosphoribosyl)-AMP -> 1-(5-Phosphoribosyl)-5-[(5-phosphoribosylamino)methylideneamino]imidazole-4-carboxamide | cytosol | 3.5.4.19 | WP_006306355.1 | -
Tryptophanase  L cysteine | L-Cysteine + H2O -> H+ + Hydrogen sulfide + Ammonium + Pyruvate | cytosol | 4.4.1.1, 4.4.1.28, 4.4.1.8 | WP_006304833.1 | -
L methionine R oxide reductase  trdrd | Reduced thioredoxin + L methionine R oxide -> H2O + L-Methionine + Oxidized thioredoxin | cytosol | - | WP_006307048.1 | -
L methionine R oxide  H2O2 | Hydrogen peroxide + L-Methionine -> H2O + L methionine R oxide | cytosol | - | WP_006307048.1 | -

Subsystem: Amino acids and related molecules